One subsystem of Veillonella_atypica (ChildrenGutMicrobialGEMs), a genome-scale metabolic model of Veillonella atypica: 8 reactions.

- H2O + Nicotinamide -> NH3 + Niacin in the cytosol. Nicotinamide amidohydrolase (EC 3.5.1.19), no gene assigned. KEGG R01268.
- PPi + Nicotinate ribonucleotide <-> H+ + Niacin + PRPP in the cytosol. Nicotinate D-ribonucleotide:pyrophosphate phosphoribosyltransferase (EC 2.4.2.11), no gene assigned. KEGG R01724.
- 2 H+ + PRPP + Quinolinate -> PPi + CO2 + Nicotinate ribonucleotide in the cytosol. Nicotinate-nucleotide:pyrophosphate phosphoribosyltransferase (EC 2.4.2.19), encoded by unknown gene. KEGG R03348.
- ATP + Nicotinate ribonucleotide <-> PPi + Deamido-NAD in the cytosol. ATP:nicotinamide-nucleotide adenylyltransferase (EC 2.7.7.1), no gene assigned. KEGG R03005.
- ATP + NH3 + Deamido-NAD -> PPi + NAD + AMP in the cytosol. Deamino-NAD+:ammonia ligase (AMP-forming) (EC 6.3.1.5), no gene assigned. KEGG R00189.
- ATP + NAD <-> ADP + NADP in the cytosol. ATP:NAD+ 2'-phosphotransferase (EC 2.7.1.23), no gene assigned. KEGG R00104.
- NAD + L-Aspartate -> 2 H+ + NADH + Iminoaspartate in the cytosol. L-aspartate:NAD+ oxidoreductase (deaminating) (EC 1.4.1.21), encoded by unknown gene. KEGG R07410.
- Glycerone-phosphate + Iminoaspartate -> H+ + 2 H2O + Phosphate + Quinolinate in the cytosol. quinolinate synthase (EC 2.5.1.72), encoded by unknown gene. KEGG R04292.

Subsystem: Nicotinate and nicotinamide metabolism